AGORA2 Blautia nov ERR2230099: Arginine and proline metabolism
Organism: Blautia nov ERR2230099
16 reactions and 27 genes.

1. 5-deoxyadenosine nuclosidase
   5-Deoxyadenosine + H2O => 5-deoxyribose + Adenine  (cytosol)

2. acetylornithine transaminase, EC 2.6.1.11
   N(2)-acetyl-L-ornithine + 2-Oxoglutarate <=> 2-acetamido-5-oxopentanoate + L-glutamate  (cytosol)
   Genes: ERR2230099.contigs.RAST.CDS.1014

3. glutamate 5-kinase, EC 2.7.2.11
   ATP + L-glutamate => ADP + L-Glutamate 5-phosphate  (cytosol)
   Genes: ERR2230099.contigs.RAST.CDS.3297

4. Glutamate-5-semialdehyde dehydrogenase, reversible, EC 1.2.1.41
   L-Glutamate 5-phosphate + H+ + NADPH <=> L-Glutamate 5-semialdehyde + NADP+ + phosphate  (cytosol)
   Genes: ERR2230099.contigs.RAST.CDS.3294

5. ornithine transacetylase, EC 2.3.1.35
   N(2)-acetyl-L-ornithine + L-glutamate <=> N-acetyl-L-glutamate(2-) + Ornithine  (cytosol)
   Genes: ERR2230099.contigs.RAST.CDS.1012

6. acetylglutamate kinase, EC 2.7.2.8
   N-acetyl-L-glutamate(2-) + ATP => N-acetyl-L-gamma-glutamyl phosphate(3-) + ADP  (cytosol)
   Genes: ERR2230099.contigs.RAST.CDS.1013

7. ornithine cyclodeaminase, EC 4.3.1.12
   Ornithine => Ammonium + L-proline  (cytosol)
   Genes: ERR2230099.contigs.RAST.CDS.2762

8. L-ProlineNADP+ 5-oxidoreductase, EC 1.5.1.2
   NADP+ + L-proline <=> 1-Pyrroline-5-carboxylate + 2 H+ + NADPH  (cytosol)
   Genes: ERR2230099.contigs.RAST.CDS.524

9. L-ProlineNAD+ 5-Oxidoreductase, EC 1.5.1.2, 1.5.99.8
   NAD+ + L-proline => 1-Pyrroline-5-carboxylate + 2 H+ + NADH  (cytosol)
   Genes: ERR2230099.contigs.RAST.CDS.524

10. arginine decarboxylase, EC 4.1.1.19
   L-arginine + H+ => agmatinium(2+) + CO2  (cytosol)
   Genes: ERR2230099.contigs.RAST.CDS.1128 or ERR2230099.contigs.RAST.CDS.2902

11. agmatinase, EC 3.5.3.11
   agmatinium(2+) + H2O => Putrescine + Urea  (cytosol)
   Genes: ERR2230099.contigs.RAST.CDS.1126

12. urease, EC 3.5.1.5
   H2O + 2 H+ + Urea => CO2 + 2 Ammonium  (cytosol)
   Genes: (ERR2230099.contigs.RAST.CDS.3236 and ERR2230099.contigs.RAST.CDS.3237 and ERR2230099.contigs.RAST.CDS.3235) or (ERR2230099.contigs.RAST.CDS.3233 and ERR2230099.contigs.RAST.CDS.3231 and unknown gene and ERR2230099.contigs.RAST.CDS.3232)

13. Carbamate kinase, EC 2.7.2.2
   ATP + CO2 + Ammonium <=> ADP + Carbamoyl phosphate + 2 H+  (cytosol)
   Genes: ERR2230099.contigs.RAST.CDS.2175 or ERR2230099.contigs.RAST.CDS.1767

14. L-Erythro-4-Hydroxyglutamate:2-Oxoglutarate Aminotransferase, EC 2.6.1.1
   2-Oxoglutarate + erythro-4-hydroxy-L-glutamate(1-) => 4-hydroxy-2-oxoglutarate(2-) + L-glutamate  (cytosol)
   Genes: ERR2230099.contigs.RAST.CDS.2962 or ERR2230099.contigs.RAST.CDS.3474 or ERR2230099.contigs.RAST.CDS.1097 or ERR2230099.contigs.RAST.CDS.3593 or ERR2230099.contigs.RAST.CDS.3777

15. methylthioadenosine nucleosidase, EC 3.2.2.16
   5-Methylthioadenosine + H2O => 5-Methylthio-D-ribose + Adenine  (cytosol)
   Genes: (ERR2230099.contigs.RAST.CDS.290 or ERR2230099.contigs.RAST.CDS.2531) and (ERR2230099.contigs.RAST.CDS.290 or ERR2230099.contigs.RAST.CDS.2531)

16. N-Carbamoylputrescine amidase, EC 3.5.1.53
   H2O + 2 H+ + N-Carbamoylputrescine => CO2 + Ammonium + Putrescine  (cytosol)
   Genes: ERR2230099.contigs.RAST.CDS.1138 or ERR2230099.contigs.RAST.CDS.1137